One subsystem of 1316254.3 (emmamglass/PATHGENN), a genome-scale metabolic model of Veillonella parvula HSIVP1: 3 reactions and 3 genes.
The model file names no subsystems; reactions are grouped by the subsystem or pathway that their identifiers have in BiGG, VMH, KEGG or MetaCyc, so a group may be only a fragment of its pathway.
Identifiers like vpr:Vpar_1112 are KEGG genes, often of other species, which seem to stand in for this genome's matching genes.

1. UDP-N-acetylmuramate:L-alanine ligase (ADP-forming), EC 6.3.2.8
   UDP-MurNAc + ATP + L-Alanine => UDP-N-acetylmuramoyl-L-alanine + ADP + Phosphate + H+  (cytosol)
   Genes: vpr:Vpar_1112

2. UDP-N-acetylmuramoyl-L-alanine:D-glutamate ligase(ADP-forming), EC 6.3.2.9
   UDP-N-acetylmuramoyl-L-alanine + ATP + D-Glutamate => UDP-N-acetylmuramoyl-L-alanyl-D-glutamate + ADP + Phosphate + H+  (cytosol)
   Genes: vpr:Vpar_1114

3. Glutamate Racemase, EC 5.1.1.3
   L-Glutamate <=> D-Glutamate  (cytosol)
   Genes: vpr:Vpar_0430

Genes: vpr:Vpar_1112, vpr:Vpar_0430, vpr:Vpar_1114

Subsystem: D-Glutamine and D-glutamate metabolism